One subsystem of filtered-Reactions.tbl (DriesClose/Validation-PaRMMoSaHN), a genome-scale metabolic model of an organism or community that the file does not name: 23 reactions and 2 genes.

1. acetyl-CoA:putrescine N-acetyltransferase, EC 2.3.1.57
   Acetyl-CoA + Putrescine -> H+ + CoA + N-Acetylputrescine  (cytosol)
   Genes: KDHFCO_04605

2. N-Acetylputrescine:oxygen oxidoreductase(deaminating)(flavin-containing), EC 1.4.3.4, 1.4.3.9
   H2O + O2 + N-Acetylputrescine -> NH3 + H2O2 + N4-Acetylaminobutanal  (cytosol)
   Genes: KDHFCO_01795

3. Tryptamine:oxygen oxidoreductase(deaminating)(flavin-containing), EC 1.4.3.4, 1.4.3.9
   H2O + O2 + Tryptamine -> NH3 + H2O2 + Indoleacetaldehyde  (cytosol)
   Genes: KDHFCO_01795

4. Tyramine:oxygen oxidoreductase(deaminating)(flavin-containing), EC 1.4.3.4, 1.4.3.9
   H2O + O2 + Tyramine -> NH3 + H2O2 + 4-Hydroxyphenylacetaldehyde  (cytosol)
   Genes: KDHFCO_01795

5. Aminoacetone:oxygen oxidoreductase(deaminating)(flavin-containing), EC 1.4.3.4, 1.4.3.9
   H2O + O2 + Aminoacetone -> NH3 + H2O2 + 2-Oxopropanal  (cytosol)
   Genes: KDHFCO_01795

6. 4-[(1R)-2-Amino-1-hydroxyethyl]-1,2-benzenediol:oxygen oxidoreductase(deaminating)(flavin-containing), EC 1.4.3.4, 1.4.3.9
   H2O + O2 + Arterenol -> NH3 + H2O2 + 3,4-Dihydroxymandelaldehyde  (cytosol)
   Genes: KDHFCO_01795

7. Phenethylamine:oxygen oxidoreductase (deaminating), EC 1.4.3.4, 1.4.3.9
   H2O + O2 + Phenethylamine -> NH3 + H2O2 + alpha-Tolualdehyde  (cytosol)
   Genes: KDHFCO_01795

8. 5-Hydroxytryptamine:oxygen oxidoreductase(deaminating)(flavin-containing), EC 1.4.3.4, 1.4.3.9
   H2O + O2 + Serotonin -> NH3 + H2O2 + 5-Hydroxyindoleacetaldehyde  (cytosol)
   Genes: KDHFCO_01795

9. 4-[(1R)-1-Hydroxy-2-(methylamino)ethyl]-1,2-benzenediol:oxygen oxidoreductase(deaminating)(flavin-containing), EC 1.4.3.4, 1.4.3.9
   H2O + O2 + L-Adrenaline -> H2O2 + Methanamine + 3,4-Dihydroxymandelaldehyde  (cytosol)
   Genes: KDHFCO_01795

10. 4-(2-Aminoethyl)-1,2-benzenediol:oxygen oxidoreductase(deaminating)(flavin-containing), EC 1.4.3.4, 1.4.3.9
   H2O + O2 + Dopamine -> NH3 + H2O2 + Protocatechuatealdehyde  (cytosol)
   Genes: KDHFCO_01795

11. N-Methylhistamine:oxygen oxidoreductase (deaminating) (copper-containing), EC 1.4.3.4, 1.4.3.9
   H2O + O2 + 3-Methylhistamine -> NH3 + H2O2 + Methylimidazoleacetaldehyde  (cytosol)
   Genes: KDHFCO_01795

12. 3-Methoxytyramine:oxygen oxidoreductase (deaminating) (copper-containing), EC 1.4.3.4, 1.4.3.9
   H2O + O2 + 3-Methoxytyramine -> NH3 + H2O2 + 3-Methoxy-4-hydroxyphenylacetaldehyde  (cytosol)
   Genes: KDHFCO_01795

13. L-Normetanephrine:oxygen oxidoreductase (deaminating) (copper-containing), EC 1.4.3.4, 1.4.3.9
   H2O + O2 + L-Normetanephrine -> NH3 + H2O2 + 3-Methoxy-4-hydroxyphenylglycolaldehyde  (cytosol)
   Genes: KDHFCO_01795

14. L-Metanephrine:oxygen oxidoreductase (deaminating) (flavin-containing), EC 1.4.3.4, 1.4.3.9
   H2O + O2 + L-Metanephrine -> H2O2 + Methanamine + 3-Methoxy-4-hydroxyphenylglycolaldehyde  (cytosol)
   Genes: KDHFCO_01795

15. 3-Hydroxykynurenamine:oxygen oxidoreductase(deaminating)(flavin-containing), EC 1.4.3.4, 1.4.3.9
   O2 + 3-Hydroxykynurenamine -> NH3 + H2O2 + Quinoline-4,8-diol  (cytosol)
   Genes: KDHFCO_01795

16. 5-Hydroxykynurenamine:oxygen oxidoreductase(deaminating)(flavin-containing), EC 1.4.3.4, 1.4.3.9
   O2 + 5-Hydroxykynurenamine -> NH3 + H2O2 + Quinoline-4,6-diol  (cytosol)
   Genes: KDHFCO_01795

17. Spermidine acetyltransferase, EC 2.3.1.57
   Acetyl-CoA + Spermidine -> H+ + CoA + N1-Acetylspermidine  (cytosol)
   Genes: KDHFCO_04605

18. Spermidine acetyltransferase (N8), EC 2.3.1.57
   Acetyl-CoA + Spermidine -> H+ + CoA + N8-Acetylspermidine  (cytosol)
   Genes: KDHFCO_04605

19. diamine transaminase, EC 2.3.1.57
   Acetyl-CoA + Spermine -> H+ + CoA + N1-Acetylspermine  (cytosol)
   Genes: KDHFCO_04605

20. Spermidine acetyltransferase (spermine), EC 2.3.1.57
   2 Acetyl-CoA + Spermine -> 2 H+ + 2 CoA + N1,N12-Diacetylspermine  (cytosol)
   Genes: KDHFCO_04605

21. didemethylcitalopram:oxygen oxidoreductase(deaminating)(flavin-containing), EC 1.4.3.4, 1.4.3.9
   H2O + O2 + Didemethylcitalopram -> NH3 + H2O2 + Citalopram aldehyde  (cytosol)
   Genes: KDHFCO_01795

22. Citalopram:oxygen oxidoreductase(deaminating)(flavin-containing), EC 1.4.3.4, 1.4.3.9
   H2O + O2 + Citalopram -> H2O2 + Citalopram aldehyde + (CH3)2NH  (cytosol)
   Genes: KDHFCO_01795

23. Demethylcitalopram:oxygen oxidoreductase(deaminating)(flavin-containing), EC 1.4.3.4, 1.4.3.9
   H2O + O2 + Demethylcitalopram -> H2O2 + Methanamine + Citalopram aldehyde  (cytosol)
   Genes: KDHFCO_01795

Genes: KDHFCO_04605, KDHFCO_01795

Subsystem: putrescine degradation III